Fatty acid oxidation in an organism or community that the file does not name
Subsystem of Glutamicibacter_sp_S1_bc1_testmultiplegenomes (TheMEMOLab/SalmonMicrobialGenomeAtlas_SMGA), a genome-scale metabolic model of an organism or community that the file does not name. It holds 14 reactions and 13 genes.

1. acetyl-CoA C-acyltransferase (butanoyl-CoA) (r) (ACACT2r), EC 2.3.1.16, 2.3.1.9
   Acetyl-CoA + Butanoyl-CoA <=> 3-Oxohexanoyl-CoA + Coenzyme A  (cytosol)
   Genes: (Glutamicibacter_sp._S1_bc1__testmultiplegenomes.RAST.CDS.328 or Glutamicibacter_sp._S1_bc1__testmultiplegenomes.RAST.CDS.660 or Glutamicibacter_sp._S1_bc1__testmultiplegenomes.RAST.CDS.1324 or Glutamicibacter_sp._S1_bc1__testmultiplegenomes.RAST.CDS.442 or Glutamicibacter_sp._S1_bc1__testmultiplegenomes.RAST.CDS.2406 or Glutamicibacter_sp._S1_bc1__testmultiplegenomes.RAST.CDS.3759 or Glutamicibacter_sp._S1_bc1__testmultiplegenomes.RAST.CDS.3760) or (Glutamicibacter_sp._S1_bc1__testmultiplegenomes.RAST.CDS.1324 or Glutamicibacter_sp._S1_bc1__testmultiplegenomes.RAST.CDS.2406 or Glutamicibacter_sp._S1_bc1__testmultiplegenomes.RAST.CDS.328 or Glutamicibacter_sp._S1_bc1__testmultiplegenomes.RAST.CDS.660)

2. acetyl-CoA C-acyltransferase (hexanoyl-CoA) (r) (ACACT3r), EC 2.3.1.9
   Acetyl-CoA + Hexanoyl-CoA (n-C6:0CoA) <=> 3-Oxooctanoyl-CoA + Coenzyme A  (cytosol)
   Genes: Glutamicibacter_sp._S1_bc1__testmultiplegenomes.RAST.CDS.442 or Glutamicibacter_sp._S1_bc1__testmultiplegenomes.RAST.CDS.1324 or Glutamicibacter_sp._S1_bc1__testmultiplegenomes.RAST.CDS.3760 or Glutamicibacter_sp._S1_bc1__testmultiplegenomes.RAST.CDS.2406 or Glutamicibacter_sp._S1_bc1__testmultiplegenomes.RAST.CDS.3759 or Glutamicibacter_sp._S1_bc1__testmultiplegenomes.RAST.CDS.660 or Glutamicibacter_sp._S1_bc1__testmultiplegenomes.RAST.CDS.328

3. acetyl-CoA C-acyltransferase (octanoyl-CoA) (r) (ACACT4r), EC 2.3.1.16, 2.3.1.9
   Acetyl-CoA + Octanoyl-CoA (n-C8:0CoA) <=> 3-Oxodecanoyl-CoA + Coenzyme A  (cytosol)
   Genes: (Glutamicibacter_sp._S1_bc1__testmultiplegenomes.RAST.CDS.328 or Glutamicibacter_sp._S1_bc1__testmultiplegenomes.RAST.CDS.660 or Glutamicibacter_sp._S1_bc1__testmultiplegenomes.RAST.CDS.1324 or Glutamicibacter_sp._S1_bc1__testmultiplegenomes.RAST.CDS.442 or Glutamicibacter_sp._S1_bc1__testmultiplegenomes.RAST.CDS.2406 or Glutamicibacter_sp._S1_bc1__testmultiplegenomes.RAST.CDS.3759 or Glutamicibacter_sp._S1_bc1__testmultiplegenomes.RAST.CDS.3760) or (Glutamicibacter_sp._S1_bc1__testmultiplegenomes.RAST.CDS.328 or Glutamicibacter_sp._S1_bc1__testmultiplegenomes.RAST.CDS.660 or Glutamicibacter_sp._S1_bc1__testmultiplegenomes.RAST.CDS.1324 or Glutamicibacter_sp._S1_bc1__testmultiplegenomes.RAST.CDS.442 or Glutamicibacter_sp._S1_bc1__testmultiplegenomes.RAST.CDS.2406 or Glutamicibacter_sp._S1_bc1__testmultiplegenomes.RAST.CDS.3759 or Glutamicibacter_sp._S1_bc1__testmultiplegenomes.RAST.CDS.3760)

4. acetyl-CoA C-acyltransferase (decanoyl-CoA) (r) (ACACT5r), EC 2.3.1.9
   Acetyl-CoA + Decanoyl-CoA (n-C10:0CoA) <=> 3-Oxododecanoyl-CoA + Coenzyme A  (cytosol)
   Genes: (Glutamicibacter_sp._S1_bc1__testmultiplegenomes.RAST.CDS.660 or Glutamicibacter_sp._S1_bc1__testmultiplegenomes.RAST.CDS.328 or Glutamicibacter_sp._S1_bc1__testmultiplegenomes.RAST.CDS.442 or Glutamicibacter_sp._S1_bc1__testmultiplegenomes.RAST.CDS.1324 or Glutamicibacter_sp._S1_bc1__testmultiplegenomes.RAST.CDS.3760 or Glutamicibacter_sp._S1_bc1__testmultiplegenomes.RAST.CDS.3759 or Glutamicibacter_sp._S1_bc1__testmultiplegenomes.RAST.CDS.2406) or (Glutamicibacter_sp._S1_bc1__testmultiplegenomes.RAST.CDS.328 or Glutamicibacter_sp._S1_bc1__testmultiplegenomes.RAST.CDS.660 or Glutamicibacter_sp._S1_bc1__testmultiplegenomes.RAST.CDS.1324 or Glutamicibacter_sp._S1_bc1__testmultiplegenomes.RAST.CDS.442 or Glutamicibacter_sp._S1_bc1__testmultiplegenomes.RAST.CDS.2406 or Glutamicibacter_sp._S1_bc1__testmultiplegenomes.RAST.CDS.3759 or Glutamicibacter_sp._S1_bc1__testmultiplegenomes.RAST.CDS.3760)

5. acetyl-CoA C-acyltransferase (dodecanoyl-CoA) (r) (ACACT6r), EC 2.3.1.16, 2.3.1.9
   Acetyl-CoA + Dodecanoyl-CoA (n-C12:0CoA) <=> 3-Oxotetradecanoyl-CoA + Coenzyme A  (cytosol)
   Genes: (Glutamicibacter_sp._S1_bc1__testmultiplegenomes.RAST.CDS.328 or Glutamicibacter_sp._S1_bc1__testmultiplegenomes.RAST.CDS.660 or Glutamicibacter_sp._S1_bc1__testmultiplegenomes.RAST.CDS.2406 or Glutamicibacter_sp._S1_bc1__testmultiplegenomes.RAST.CDS.3759 or Glutamicibacter_sp._S1_bc1__testmultiplegenomes.RAST.CDS.3760 or Glutamicibacter_sp._S1_bc1__testmultiplegenomes.RAST.CDS.1324 or Glutamicibacter_sp._S1_bc1__testmultiplegenomes.RAST.CDS.442) or (Glutamicibacter_sp._S1_bc1__testmultiplegenomes.RAST.CDS.660 or Glutamicibacter_sp._S1_bc1__testmultiplegenomes.RAST.CDS.328 or Glutamicibacter_sp._S1_bc1__testmultiplegenomes.RAST.CDS.442 or Glutamicibacter_sp._S1_bc1__testmultiplegenomes.RAST.CDS.1324 or Glutamicibacter_sp._S1_bc1__testmultiplegenomes.RAST.CDS.3760 or Glutamicibacter_sp._S1_bc1__testmultiplegenomes.RAST.CDS.3759 or Glutamicibacter_sp._S1_bc1__testmultiplegenomes.RAST.CDS.2406)

6. acetyl-CoA C-acyltransferase (tetradecanoyl-CoA) (r) (ACACT7r), EC 2.3.1.155, 2.3.1.16, 2.3.1.9
   Acetyl-CoA + Tetradecanoyl-CoA (n-C14:0CoA) <=> 3-oxopalmitoyl-CoA(4-) + Coenzyme A  (cytosol)
   Genes: Glutamicibacter_sp._S1_bc1__testmultiplegenomes.RAST.CDS.660 or Glutamicibacter_sp._S1_bc1__testmultiplegenomes.RAST.CDS.328 or Glutamicibacter_sp._S1_bc1__testmultiplegenomes.RAST.CDS.3760 or Glutamicibacter_sp._S1_bc1__testmultiplegenomes.RAST.CDS.3759 or Glutamicibacter_sp._S1_bc1__testmultiplegenomes.RAST.CDS.2406 or Glutamicibacter_sp._S1_bc1__testmultiplegenomes.RAST.CDS.442 or Glutamicibacter_sp._S1_bc1__testmultiplegenomes.RAST.CDS.1324

7. Acetyl Coenzyme A Carboxylase (ACCOAC), EC 6.4.1.2
   Acetyl-CoA + ATP + Bicarbonate => ADP + proton + Malonyl-CoA + hydrogenphosphate  (cytosol)
   Genes: (Glutamicibacter_sp._S1_bc1__testmultiplegenomes.RAST.CDS.2825 or Glutamicibacter_sp._S1_bc1__testmultiplegenomes.RAST.CDS.3431) or (Glutamicibacter_sp._S1_bc1__testmultiplegenomes.RAST.CDS.2825 or Glutamicibacter_sp._S1_bc1__testmultiplegenomes.RAST.CDS.3431)

8. Malonyl Coenzyme A-Acp Transacylase (MCOATA), EC 2.3.1.-, 2.3.1.0, 2.3.1.39
   acyl carrier protein + Malonyl-CoA <=> Coenzyme A + Malonyl-[acyl-carrier protein]  (cytosol)
   Genes: Glutamicibacter_sp._S1_bc1__testmultiplegenomes.RAST.CDS.3665 or Glutamicibacter_sp._S1_bc1__testmultiplegenomes.RAST.CDS.3666

9. Acetyl Coenzyme A Acp Transacylase (ACOATA), EC 2.3.1.-, 2.3.1.179, 2.3.1.180
   acyl carrier protein + Acetyl-CoA <=> Acetyl-ACP + Coenzyme A  (cytosol)
   Genes: Glutamicibacter_sp._S1_bc1__testmultiplegenomes.RAST.CDS.3665

10. fatty-acid-CoA thioesterase (dodecanoate) (FACOAE120), EC 3.1.2.2
   Dodecanoyl-CoA (n-C12:0CoA) + Water => Coenzyme A + laurate + proton  (cytosol)
   Genes: Glutamicibacter_sp._S1_bc1__testmultiplegenomes.RAST.CDS.3150 or Glutamicibacter_sp._S1_bc1__testmultiplegenomes.RAST.CDS.313

11. fatty-acid-CoA thioesterase (tetradecenoate) (FACOAE141)
   Water + Tetradecenoyl-CoA (n-C14:1CoA) => Coenzyme A + proton + tetradecenoate (n-C14:1)  (cytosol)
   Genes: Glutamicibacter_sp._S1_bc1__testmultiplegenomes.RAST.CDS.313 or Glutamicibacter_sp._S1_bc1__testmultiplegenomes.RAST.CDS.3150

12. fatty-acid-CoA thioesterase (hexadecanoate) (FACOAE160), EC 3.1.2.2, 3.1.2.22
   Water + Palmitoyl-CoA (n-C16:0CoA) => Coenzyme A + proton + Hexadecanoate (n-C16:0)  (cytosol)
   Genes: Glutamicibacter_sp._S1_bc1__testmultiplegenomes.RAST.CDS.3150 or Glutamicibacter_sp._S1_bc1__testmultiplegenomes.RAST.CDS.313

13. fatty-acid-CoA thioesterase (octadecanoate) (FACOAE180), EC 3.1.2.2
   Water + Stearoyl-CoA (n-C18:0CoA) => Coenzyme A + proton + octadecanoate (n-C18:0)  (cytosol)
   Genes: Glutamicibacter_sp._S1_bc1__testmultiplegenomes.RAST.CDS.313 or Glutamicibacter_sp._S1_bc1__testmultiplegenomes.RAST.CDS.3150

14. fatty-acid-CoA thioesterase (tetradecanoate) (HMR_0197)
   Water + Tetradecanoyl-CoA (n-C14:0CoA) => Coenzyme A + proton + tetradecanoate (n-C14:0)  (cytosol)
   Genes: Glutamicibacter_sp._S1_bc1__testmultiplegenomes.RAST.CDS.3150 or Glutamicibacter_sp._S1_bc1__testmultiplegenomes.RAST.CDS.313

Genes: Glutamicibacter_sp._S1_bc1__testmultiplegenomes.RAST.CDS.328, Glutamicibacter_sp._S1_bc1__testmultiplegenomes.RAST.CDS.660, Glutamicibacter_sp._S1_bc1__testmultiplegenomes.RAST.CDS.1324, Glutamicibacter_sp._S1_bc1__testmultiplegenomes.RAST.CDS.442, Glutamicibacter_sp._S1_bc1__testmultiplegenomes.RAST.CDS.2406, Glutamicibacter_sp._S1_bc1__testmultiplegenomes.RAST.CDS.3759, Glutamicibacter_sp._S1_bc1__testmultiplegenomes.RAST.CDS.3760, Glutamicibacter_sp._S1_bc1__testmultiplegenomes.RAST.CDS.2825, Glutamicibacter_sp._S1_bc1__testmultiplegenomes.RAST.CDS.3431, Glutamicibacter_sp._S1_bc1__testmultiplegenomes.RAST.CDS.3665, Glutamicibacter_sp._S1_bc1__testmultiplegenomes.RAST.CDS.3150, Glutamicibacter_sp._S1_bc1__testmultiplegenomes.RAST.CDS.313, Glutamicibacter_sp._S1_bc1__testmultiplegenomes.RAST.CDS.3666